One subsystem of Gluconobacter oxydans 621H (ModelSEED/ProjectNotebooks), a genome-scale metabolic model of Gluconobacter oxydans 621H: 3 reactions and 2 genes.
The model file names no subsystems; reactions are grouped by the subsystem or pathway that their identifiers have in BiGG, VMH, KEGG or MetaCyc, so a group may be only a fragment of its pathway.

1. 6-Amino-2-oxohexanoate cyclation
   2-Oxo-6-aminocaproate -> delta1-Piperideine-2-carboxylate + H2O + H+  (cytosol)
   Genes: none (spontaneous)

2. L-Lysine carboxy-lyase, EC 4.1.1.18
   L-Lysine + H+ -> Cadaverine + CO2  (cytosol)
   Genes: peg_424

3. L-Lysine 2,3-aminomutase, EC 5.4.3.2
   L-Lysine <-> L-beta-Lysine  (cytosol)
   Genes: peg_218

Subsystem: Lysine degradation